Lactobacillus delbrueckii subsp. delbrueckii strain KCTC 13731 (Tjmoutinho/Lactobacillus): Naphthalene degradation
Organism: Lactobacillus delbrueckii subsp. delbrueckii
7 reactions and 4 genes.
The model file names no subsystems; reactions are grouped by the subsystem or pathway that their identifiers have in BiGG, VMH, KEGG or MetaCyc, so a group may be only a fragment of its pathway.

1. rxn04723 (rxn04723_c), EC 1.2.1.-
   H2O + NAD + 3-Methylsalicylaldehyde <=> NADH + 2 H+ + 3-Methylsalicylate  (cytosol)
   Genes: 83684_._5_._peg_._1169

2. (2-naphthyl)methanol:NAD+ oxidoreductase (rxn04736_c), EC 1.1.1.1
   NAD + (2-Naphthyl)methanol <=> NADH + H+ + 2-Naphthaldehyde  (cytosol)
   Genes: 83684_._5_._peg_._1488 or 83684_._5_._peg_._842 or 83684_._5_._peg_._929

3. rxn04737 (rxn04737_c), EC 1.2.1.-
   H2O + NAD + 2-Naphthaldehyde <=> NADH + 2 H+ + 2-Naphthoic acid  (cytosol)
   Genes: 83684_._5_._peg_._1169

4. salicylaldehyde:NAD+ oxidoreductase (rxn02107_c), EC 1.2.1.-, 1.2.1.65
   H2O + NAD + Salicylaldehyde <=> NADH + 2 H+ + SALC  (cytosol)
   Genes: 83684_._5_._peg_._1169

5. 1-hydroxymethylnaphthalene:NAD+ oxidoreductase (rxn04726_c), EC 1.1.1.1
   NAD + 1-Naphthalenemethanol <=> NADH + H+ + 1-Naphthaldehyde  (cytosol)
   Genes: 83684_._5_._peg_._1488 or 83684_._5_._peg_._842 or 83684_._5_._peg_._929

6. rxn04727 (rxn04727_c), EC 1.2.1.-
   H2O + NAD + 1-Naphthaldehyde <=> NADH + 2 H+ + 1-Naphthoic acid  (cytosol)
   Genes: 83684_._5_._peg_._1169

7. rxn04744 (rxn04744_c), EC 1.2.1.-
   H2O + NAD + 4-Hydroxymethylsalicylaldehyde <=> NADH + 2 H+ + 4-Hydroxymethylsalicylate  (cytosol)
   Genes: 83684_._5_._peg_._1169

Genes: 83684_._5_._peg_._1169, 83684_._5_._peg_._1488, 83684_._5_._peg_._842, 83684_._5_._peg_._929